One subsystem of bin_50_metaspades (gzampieri/coco_paper), a genome-scale metabolic model of an organism or community that the file does not name: 4 reactions and 2 genes.
The model file names no subsystems; reactions are grouped by the subsystem or pathway that their identifiers have in BiGG, VMH, KEGG or MetaCyc, so a group may be only a fragment of its pathway.

reaction | equation | compartment | EC | gene rule | PMID
Dehydrogluconokinase | ATP + 2 H+ + 2-Dehydro-D-gluconate → ADP + 6-Phospho-2-dehydro-D-gluconate | cytosol | 2.7.1.13 | - | -
Phosphogluconate 2 dehydrogenase | NADPH + 6-Phospho-2-dehydro-D-gluconate ⇌ 6-Phospho-D-gluconate + 2 H+ + NADP+ | cytosol | 1.1.1.43 | bin_50_metaspades__6_38 | -
GADktpp | FAD [cytosol] + D-Gluconate [periplasm] ⇌ FADH2 [cytosol] + 2-Dehydro-D-gluconate [periplasm] | several | 1.1.99.3 | - | -
PDH2 | CoA + FMN + H+ + Pyruvate → Acetyl-CoA + CO2 + Reduced FMN | cytosol | - | bin_50_metaspades__16_44 | -

Subsystem: Glycolysis